Biosynthesis of secondary metabolites - Bacillus subtilis XF-1 (part 3 of 3)
KEGG pathway bsx01110
Organism: Bacillus subtilis XF-1 (Prokaryotes > Bacteria > Bacilli > Bacillus)
The steps and any description are KEGG's general ones. This genome's genes are matched to them by orthology.

Further reactions:
- N-Acetyl-L-glutamate 5-semialdehyde <=> N-Acetyl-L-glutamate 5-phosphate. N-Acetyl-L-glutamate 5-semialdehyde + Orthophosphate + NADP+ <=> N-Acetyl-L-glutamate 5-phosphate + NADPH + H+ (R03443, EC 1.2.1.38). Catalysed by N-acetyl-gamma-glutamyl-phosphate reductase: argC (C663_1146).
- S-Adenosylmethioninamine + Putrescine <=> Spermidine. S-Adenosylmethioninamine + Putrescine <=> 5'-Methylthioadenosine + Spermidine (R01920, EC 2.5.1.16). Catalysed by spermidine synthase: speE (C663_3655).
- sn-Glycerol 3-phosphate <=> Glycerone phosphate. sn-Glycerol 3-phosphate + NAD+ <=> Glycerone phosphate + NADH + H+ (R00842, EC 1.1.1.94). Catalysed by glycerol-3-phosphate dehydrogenase (NAD(P)+): gpsA (C663_2156).
- sn-Glycerol 3-phosphate <=> Glycerone phosphate. sn-Glycerol 3-phosphate + NADP+ <=> Glycerone phosphate + NADPH + H+ (R00844, EC 1.1.1.94). Catalysed by glycerol-3-phosphate dehydrogenase (NAD(P)+): gpsA.
- sn-Glycerol 3-phosphate <=> Glycerone phosphate. sn-Glycerol 3-phosphate + FAD <=> Glycerone phosphate + FADH2 (R00848, EC 1.1.5.3). Catalysed by glycerol-3-phosphate dehydrogenase: glpD (C663_0953).
- sn-Glycerol 3-phosphate <=> 1-Acyl-sn-glycerol 3-phosphate. Acyl phosphate + sn-Glycerol 3-phosphate <=> 1-Acyl-sn-glycerol 3-phosphate + Orthophosphate (R12241, EC 2.3.1.275). Catalysed by acyl phosphate:glycerol-3-phosphate acyltransferase: yneS (C663_1861).
- D-Ribulose 5-phosphate <=> D-Xylulose 5-phosphate (R01529, EC 5.1.3.1). Catalysed by ribulose-phosphate 3-epimerase: rpe (C663_1623).
- 2-Polyprenyl-6-methoxy-1,4-benzoquinone <=> 2-Polyprenyl-3-methyl-6-methoxy-1,4-benzoquinone. 2-Polyprenyl-6-methoxy-1,4-benzoquinone + S-Adenosyl-L-methionine <=> 2-Polyprenyl-3-methyl-6-methoxy-1,4-benzoquinone + S-Adenosyl-L-homocysteine (R08774). Catalysed by demethylmenaquinone methyltransferase / 2-methoxy-6-polyprenyl-1,4-benzoquinol methylase: menH.
- D-Fructose 6-phosphate <=> D-Fructose 1,6-bisphosphate. ATP + D-Fructose 6-phosphate <=> ADP + D-Fructose 1,6-bisphosphate (R00756, EC 2.7.1.11). Catalysed by 6-phosphofructokinase 1: pfkA (C663_2764).
- D-Fructose 1,6-bisphosphate <=> Glycerone phosphate + D-Glyceraldehyde 3-phosphate (R01068, EC 4.1.2.13). Catalysed by fructose-bisphosphate aldolase, class II: fbaA (C663_3612).
- D-Glyceraldehyde 3-phosphate <=> Glycerone phosphate (R01015, EC 5.3.1.1). Catalysed by triosephosphate isomerase (TIM): tpiA (C663_3272).
- D-Glyceraldehyde 3-phosphate <=> 3-Phospho-D-glyceroyl phosphate. D-Glyceraldehyde 3-phosphate + Orthophosphate + NAD+ <=> 3-Phospho-D-glyceroyl phosphate + NADH + H+ (R01061, EC 1.2.1.12, 1.2.1.59). Catalysed by glyceraldehyde 3-phosphate dehydrogenase (phosphorylating): gapA (C663_3274); glyceraldehyde-3-phosphate dehydrogenase (NAD(P)+) (phosphorylating): gapB (C663_2747).
- D-Glyceraldehyde 3-phosphate <=> 3-Phospho-D-glyceroyl phosphate. D-Glyceraldehyde 3-phosphate + Orthophosphate + NADP+ <=> 3-Phospho-D-glyceroyl phosphate + NADPH + H+ (R01063, EC 1.2.1.59). Catalysed by glyceraldehyde-3-phosphate dehydrogenase (NAD(P)+) (phosphorylating): gapB.
- D-Glyceraldehyde 3-phosphate + D-Fructose 6-phosphate <=> D-Erythrose 4-phosphate + D-Xylulose 5-phosphate. D-Fructose 6-phosphate + D-Glyceraldehyde 3-phosphate <=> D-Erythrose 4-phosphate + D-Xylulose 5-phosphate (R01067, EC 2.2.1.1). Catalysed by transketolase: tkt (C663_1842).
- D-Glyceraldehyde 3-phosphate + Sedoheptulose 7-phosphate <=> D-Xylulose 5-phosphate + D-Ribose 5-phosphate. Sedoheptulose 7-phosphate + D-Glyceraldehyde 3-phosphate <=> D-Ribose 5-phosphate + D-Xylulose 5-phosphate (R01641, EC 2.2.1.1). Catalysed by transketolase: tkt.
- D-Ribose 5-phosphate <=> 5-Phospho-alpha-D-ribose 1-diphosphate. ATP + D-Ribose 5-phosphate <=> AMP + 5-Phospho-alpha-D-ribose 1-diphosphate (R01049, EC 2.7.6.1). Catalysed by ribose-phosphate pyrophosphokinase: prs (C663_0052).
- D-Ribose 5-phosphate <=> D-Ribulose 5-phosphate (R01056, EC 5.3.1.6). Catalysed by ribose 5-phosphate isomerase B: ywlF (C663_3591).
- D-Glyceraldehyde 3-phosphate + Sedoheptulose 7-phosphate <=> D-Erythrose 4-phosphate + D-Fructose 6-phosphate. Sedoheptulose 7-phosphate + D-Glyceraldehyde 3-phosphate <=> D-Erythrose 4-phosphate + D-Fructose 6-phosphate (R08575, EC 2.2.1.2). Catalysed by transaldolase: tal (C663_3611).
- D-Fructose 6-phosphate <=> D-Fructose 1,6-bisphosphate. D-Fructose 1,6-bisphosphate + H2O <=> D-Fructose 6-phosphate + Orthophosphate (R00762, EC 3.1.3.11). Catalysed by fructose-1,6-bisphosphatase II: ywjI (C663_3609); fructose-1,6-bisphosphatase III: fbp (C663_3933).
- L-2-Aminoadipate <=> 2-Oxoadipate. L-2-Aminoadipate + 2-Oxoglutarate <=> 2-Oxoadipate + L-Glutamate (R01939, EC 2.6.1.39). Catalysed by 2-aminoadipate transaminase: yhdI1.
- 2-Oxoadipate <=> Glutaryl-CoA. 2-Oxoadipate + CoA + NAD+ <=> Glutaryl-CoA + CO2 + NADH + H+ (R01933, EC 1.2.1.-). Catalysed by dihydrolipoyl dehydrogenase: acoL, pdhD, lpdV; 2-oxoglutarate dehydrogenase E2 component (dihydrolipoamide succinyltransferase): odhB.
- Deacetylcephalosporin C <=> Cephalosporin C. Cephalosporin C + H2O <=> Deacetylcephalosporin C + Acetate (R03062, EC 3.1.1.41). Catalysed by cephalosporin-C deacetylase: cah (C663_0308).
- Indole <=> L-Tryptophan. L-Serine + Indole <=> L-Tryptophan + H2O (R00674, EC 4.2.1.20). Catalysed by tryptophan synthase alpha chain: trpA; tryptophan synthase beta chain: trpB.
- S-Adenosyl-L-methionine <=> S-Adenosylmethioninamine. S-Adenosyl-L-methionine + H+ <=> S-Adenosylmethioninamine + CO2 (R00178, EC 4.1.1.50). Catalysed by S-adenosylmethionine decarboxylase: speH (C663_2746).
- 2,3,4,5-Tetrahydrodipicolinate <=> N-Acetyl-L-2-amino-6-oxopimelate. 2,3,4,5-Tetrahydrodipicolinate + Acetyl-CoA + H2O <=> N-Acetyl-L-2-amino-6-oxopimelate + CoA (R04364, EC 2.3.1.89). Catalysed by tetrahydrodipicolinate N-acetyltransferase: C663_1460.
- L-Arginine <=> Urea + L-Ornithine. L-Arginine + H2O <=> L-Ornithine + Urea (R00551, EC 3.5.3.1). Catalysed by arginase: rocF (C663_3949).
- L-Arginine <=> Agmatine. L-Arginine <=> Agmatine + CO2 (R00566, EC 4.1.1.19). Catalysed by arginine decarboxylase: speA (C663_1507).
- Agmatine <=> Putrescine. Agmatine + H2O <=> Putrescine + Urea (R01157, EC 3.5.3.11). Catalysed by agmatinase: speB (C663_3654).
- Propanoyl-CoA <=> (S)-Methylmalonyl-CoA. ATP + Propanoyl-CoA + HCO3- <=> ADP + Orthophosphate + (S)-Methylmalonyl-CoA (R01859, EC 6.4.1.3). Catalysed by propionyl-CoA carboxylase beta subunit: C663_2273.
- Prephenate <=> 3-(4-Hydroxyphenyl)pyruvate. Prephenate + NAD+ <=> 3-(4-Hydroxyphenyl)pyruvate + CO2 + NADH + H+ (R01728, EC 1.3.1.12). Catalysed by prephenate dehydrogenase: tyrA (C663_2134).
- Isocitrate <=> Oxalosuccinate. Isocitrate + NADP+ <=> Oxalosuccinate + NADPH + H+ (R01899, EC 1.1.1.42). Catalysed by isocitrate dehydrogenase: icd (C663_2758).
- Oxalosuccinate <=> 2-Oxoglutarate. Oxalosuccinate <=> 2-Oxoglutarate + CO2 (R00268, EC 1.1.1.42). Catalysed by isocitrate dehydrogenase: icd.
- (S)-Malate <=> Fumarate. (S)-Malate <=> Fumarate + H2O (R01082, EC 4.2.1.2). Catalysed by fumarate hydratase, class II: fumC (C663_3167).
- D-Glucose 1-phosphate <=> alpha-D-Glucose 6-phosphate (R00959, EC 5.4.2.2). Catalysed by phosphoglucomutase: pgcA (C663_0954).
- alpha-D-Glucose 6-phosphate <=> beta-D-Glucose 6-phosphate (R02739, EC 5.3.1.9). Catalysed by glucose-6-phosphate isomerase: pgi (C663_2994).
- beta-D-Glucose 6-phosphate <=> D-Glucono-1,5-lactone 6-phosphate. beta-D-Glucose 6-phosphate + NADP+ <=> D-Glucono-1,5-lactone 6-phosphate + NADPH + H+ (R02736, EC 1.1.1.363, 1.1.1.49). Catalysed by glucose-6-phosphate 1-dehydrogenase: zwf (C663_2266).
- D-Glucono-1,5-lactone 6-phosphate <=> 6-Phospho-D-gluconate. D-Glucono-1,5-lactone 6-phosphate + H2O <=> 6-Phospho-D-gluconate (R02035, EC 3.1.1.31). Catalysed by 6-phosphogluconolactonase: ykgB (C663_1339).
- 6-Phospho-D-gluconate <=> D-Ribulose 5-phosphate. 6-Phospho-D-gluconate + NADP+ <=> D-Ribulose 5-phosphate + CO2 + NADPH + H+ (R01528, EC 1.1.1.44). Catalysed by 6-phosphogluconate dehydrogenase: yqjI (C663_2267), yqeC (C663_2457), gntZ (C663_3924).
- 6-Phospho-D-gluconate <=> D-Ribulose 5-phosphate. 6-Phospho-D-gluconate + NAD+ <=> D-Ribulose 5-phosphate + CO2 + NADH + H+ (R10221, EC 1.1.1.343). Catalysed by 6-phosphogluconate dehydrogenase: yqjI, yqeC, gntZ.
- beta-D-Glucose 6-phosphate <=> D-Glucono-1,5-lactone 6-phosphate. beta-D-Glucose 6-phosphate + NAD+ <=> D-Glucono-1,5-lactone 6-phosphate + NADH + H+ (R10907, EC 1.1.1.363). Catalysed by glucose-6-phosphate 1-dehydrogenase: zwf.
- alpha-D-Glucose 6-phosphate <=> beta-D-Fructose 6-phosphate (R02740, EC 5.3.1.9). Catalysed by glucose-6-phosphate isomerase: pgi.
- alpha-D-Glucose 6-phosphate <=> D-Fructose 6-phosphate (R13199, EC 5.3.1.9). Catalysed by glucose-6-phosphate isomerase: pgi.
- D-Glucose 1-phosphate <=> D-Glucose 6-phosphate (R08639, EC 5.4.2.2). Catalysed by phosphoglucomutase: pgcA.
- D-Glucose 6-phosphate <=> D-Glucose. ATP + D-Glucose <=> ADP + D-Glucose 6-phosphate (R00299, EC 2.7.1.2). Catalysed by glucokinase: glcK (C663_2369).
- D-Gluconic acid <=> 6-Phospho-D-gluconate. ATP + D-Gluconic acid <=> ADP + 6-Phospho-D-gluconate (R01737, EC 2.7.1.12). Catalysed by gluconokinase: gntK (C663_3922).
- D-Glucose 6-phosphate <=> D-Fructose 6-phosphate (R00771, EC 5.3.1.9). Catalysed by glucose-6-phosphate isomerase: pgi.
- 1D-myo-Inositol 3-phosphate <=> myo-Inositol. 1D-myo-Inositol 3-phosphate + H2O <=> myo-Inositol + Orthophosphate (R01187, EC 3.1.3.25). Catalysed by myo-inositol-1(or 4)-monophosphatase: C663_1511.
- myo-Inositol <=> 2,4,6/3,5-Pentahydroxycyclohexanone. myo-Inositol + NAD+ <=> 2,4,6/3,5-Pentahydroxycyclohexanone + NADH + H+ (R01183, EC 1.1.1.18). Catalysed by myo-inositol 2-dehydrogenase / D-chiro-inositol 1-dehydrogenase: yrbE (C663_2618), iolG (C663_3889).
- Starch <=> D-Glucose 1-phosphate. Starch + Orthophosphate <=> Amylose + D-Glucose 1-phosphate (R02111, EC 2.4.1.1). Catalysed by glycogen phosphorylase: glgP (C663_2943); pullulanase: amyX (C663_2840).
- Starch <=> Maltose + Dextrin. Starch <=> Dextrin + Maltose (R02112, EC 3.2.1.1, 3.2.1.133). Catalysed by alpha-amylase: amyE (C663_0294); cyclomaltodextrinase / maltogenic alpha-amylase / neopullulanase: bbmA (C663_3349).
- Maltodextrin <=> Maltose. Maltodextrin + H2O <=> Maltose (R11262, EC 3.2.1.1, 3.2.1.133). Catalysed by alpha-amylase: amyE; cyclomaltodextrinase / maltogenic alpha-amylase / neopullulanase: bbmA.
- L-Homoserine <=> O-Succinyl-L-homoserine. Succinyl-CoA + L-Homoserine <=> CoA + O-Succinyl-L-homoserine (R01777, EC 2.3.1.46). Catalysed by homoserine O-succinyltransferase/O-acetyltransferase: metA (C663_2063).
- O-Succinyl-L-homoserine <=> Succinate + L-Cystathionine. O-Succinyl-L-homoserine + L-Cysteine <=> L-Cystathionine + Succinate (R03260, EC 2.5.1.48). Catalysed by cystathionine gamma-synthase: metB (C663_1216).
- Succinate <=> Succinyl-CoA. ATP + Succinate + CoA <=> ADP + Orthophosphate + Succinyl-CoA (R00405, EC 6.2.1.5). Catalysed by succinyl-CoA synthetase alpha subunit: sucD (C663_1654); succinyl-CoA synthetase beta subunit: sucC (C663_1653).
- Succinate <=> Fumarate. Quinone + Succinate <=> Hydroquinone + Fumarate (R02164, EC 1.3.5.1). Catalysed by succinate dehydrogenase flavoprotein subunit: sdhA (C663_2688); succinate dehydrogenase iron-sulfur subunit: sdhB (C663_2687); succinate dehydrogenase cytochrome b subunit: sdhC (C663_2689).
- L-Threonine <=> 2-Oxobutanoate. L-Threonine <=> 2-Oxobutanoate + Ammonia (R00996, EC 4.3.1.19). Catalysed by threonine dehydratase: ilvA.
- Penicillin <=> 6-Aminopenicillanate. Penicillin + H2O <=> Carboxylate + 6-Aminopenicillanate (R02170, EC 3.5.1.11). Catalysed by penicillin V amidase: C663_3873.
- Penicillin <=> Penicilloic acid. Penicillin + H2O <=> Penicilloic acid (R06363, EC 3.5.2.6). Catalysed by beta-lactamase class A: penP (C663_1943).
- Fe-coproporphyrin III <=> Coproporphyrin III. Fe-coproporphyrin III + 2 H+ <=> Coproporphyrin III + Fe2+ (R11329, EC 4.99.1.9). Catalysed by protoporphyrin/coproporphyrin ferrochelatase: hemH.
- Aminofructose 6-phosphate <=> Iminoerythrose 4-phosphate. Aminofructose 6-phosphate + D-Ribose 5-phosphate <=> Iminoerythrose 4-phosphate + Sedoheptulose 7-phosphate (R06590, EC 2.2.1.1). Catalysed by transketolase: tkt.
- AMP <=> ADP. ATP + AMP <=> 2 ADP (R00127, EC 2.7.4.3). Catalysed by adenylate kinase: adk (C663_0136).
- IMP <=> 1-(5'-Phosphoribosyl)-5-formamido-4-imidazolecarboxamide. IMP + H2O <=> 1-(5'-Phosphoribosyl)-5-formamido-4-imidazolecarboxamide (R01127, EC 3.5.4.10). Catalysed by phosphoribosylaminoimidazolecarboxamide formyltransferase / IMP cyclohydrolase: purH (C663_0674).
- IMP <=> Xanthosine 5'-phosphate. IMP + NAD+ + H2O <=> Xanthosine 5'-phosphate + NADH + H+ (R01130, EC 1.1.1.205). Catalysed by IMP dehydrogenase: guaB (C663_0011).
- Xanthosine 5'-phosphate <=> Xanthine. Xanthosine 5'-phosphate + Diphosphate <=> Xanthine + 5-Phospho-alpha-D-ribose 1-diphosphate (R02142, EC 2.4.2.22, 2.4.2.8). Catalysed by hypoxanthine phosphoribosyltransferase: hprT (C663_0069); xanthine phosphoribosyltransferase: xpt (C663_2080).
- Xanthosine 5'-phosphate <=> Xanthosine. Xanthosine 5'-phosphate + H2O <=> Xanthosine + Orthophosphate (R02719, EC 3.1.3.5). Catalysed by 5'-nucleotidase: yunD (C663_3095); 2',3'-cyclic-nucleotide 2'-phosphodiesterase / 3'-nucleotidase / 5'-nucleotidase: cpdB (C663_0806).
- Xanthosine <=> Xanthine. Xanthosine + Orthophosphate <=> Xanthine + alpha-D-Ribose 1-phosphate (R02297, EC 2.4.2.1). Catalysed by purine-nucleoside phosphorylase: punA (C663_2225); purine-nucleoside phosphorylase: deoD (C663_2018).
- L-Asparagine <=> L-Aspartate. L-Asparagine + H2O <=> L-Aspartate + Ammonia (R00485, EC 3.5.1.1). Catalysed by L-asparaginase: ansZ (C663_0260), ansA (C663_2235).
- Sulfate <=> Adenylyl sulfate. ATP + Sulfate <=> Diphosphate + Adenylyl sulfate (R00529, EC 2.7.7.4). Catalysed by sulfate adenylyltransferase: yitA (C663_1115), sat (C663_1603).
- L-Asparagine <=> L-Aspartate. ATP + L-Aspartate + L-Glutamine + H2O <=> AMP + Diphosphate + L-Asparagine + L-Glutamate (R00578, EC 6.3.5.4). Catalysed by asparagine synthase (glutamine-hydrolysing): asnO (C663_1103).
- N-Acetylornithine <=> L-Ornithine. N-Acetylornithine + H2O <=> Acetate + L-Ornithine (R00669, EC 3.5.1.16). Catalysed by acetylornithine deacetylase: yodQ (C663_2029).
- (S)-Lactate <=> Pyruvate. (S)-Lactate + NAD+ <=> Pyruvate + NADH + H+ (R00703, EC 1.1.1.27). Catalysed by L-lactate dehydrogenase: ldh (C663_0295).
- Ethanol <=> Acetaldehyde. Ethanol + NADP+ <=> Acetaldehyde + NADPH + H+ (R00746, EC 1.1.1.2). Catalysed by alcohol dehydrogenase (NADP+): adhA (C663_2535).
- Ethanol <=> Acetaldehyde. Ethanol + NAD+ <=> Acetaldehyde + NADH + H+ (R00754, EC 1.1.1.1). Catalysed by S-(hydroxymethyl)glutathione dehydrogenase / alcohol dehydrogenase: adhB (C663_2530).
- 5-Phosphoribosylamine <=> 5-Phospho-alpha-D-ribose 1-diphosphate. 5-Phosphoribosylamine + Diphosphate + L-Glutamate <=> L-Glutamine + 5-Phospho-alpha-D-ribose 1-diphosphate + H2O (R01072, EC 2.4.2.14). Catalysed by amidophosphoribosyltransferase: purF (C663_0671).
- L-Leucine <=> 4-Methyl-2-oxopentanoate. L-Leucine + H2O + NAD+ <=> 4-Methyl-2-oxopentanoate + Ammonia + NADH + H+ (R01088, EC 1.4.1.9). Catalysed by leucine dehydrogenase: bcd.
- L-Leucine <=> 4-Methyl-2-oxopentanoate. L-Leucine + 2-Oxoglutarate <=> 4-Methyl-2-oxopentanoate + L-Glutamate (R01090, EC 2.6.1.42). Catalysed by branched-chain amino acid aminotransferase: ilvE, ywaA.
- Butanoyl-CoA <=> Crotonoyl-CoA. Butanoyl-CoA + FAD <=> FADH2 + Crotonoyl-CoA (R01175, EC 1.3.8.1). Catalysed by butyryl-CoA dehydrogenase: acdA (C663_3617).
- alpha-D-Glucose <=> beta-D-Glucose (R01602, EC 5.1.3.3). Catalysed by aldose 1-epimerase: galM (C663_1898).
- beta-D-Glucose <=> beta-D-Glucose 6-phosphate. ATP + beta-D-Glucose <=> ADP + beta-D-Glucose 6-phosphate (R01600, EC 2.7.1.2). Catalysed by glucokinase: glcK.
- Apo-[acyl-carrier protein] <=> Acyl-carrier protein. CoA + Apo-[acyl-carrier protein] <=> Adenosine 3',5'-bisphosphate + Acyl-carrier protein (R01625, EC 2.7.8.7). Catalysed by holo-[acyl-carrier protein] synthase: acpS (C663_0460).
- alpha-D-Glucose <=> alpha-D-Glucose 6-phosphate. ATP + alpha-D-Glucose <=> ADP + alpha-D-Glucose 6-phosphate (R01786, EC 2.7.1.2). Catalysed by glucokinase: glcK.
- N-Acetylornithine <=> N-Acetyl-L-glutamate 5-semialdehyde. N-Acetylornithine + 2-Oxoglutarate <=> N-Acetyl-L-glutamate 5-semialdehyde + L-Glutamate (R02283, EC 2.6.1.11). Catalysed by acetylornithine/N-succinyldiaminopimelate aminotransferase: argD (C663_1149).
- N6-Acetyl-LL-2,6-diaminoheptanedioate <=> LL-2,6-Diaminoheptanedioate. N6-Acetyl-LL-2,6-diaminoheptanedioate + H2O <=> Acetate + LL-2,6-Diaminoheptanedioate (R02733, EC 3.5.1.47). Catalysed by N-acetyldiaminopimelate deacetylase: dapL (C663_1461).
- (R,R)-Butane-2,3-diol <=> (R)-Acetoin. (R,R)-Butane-2,3-diol + NAD+ <=> (R)-Acetoin + NADH + H+ (R02946, EC 1.1.1.4). Catalysed by (R,R)-butanediol dehydrogenase / meso-butanediol dehydrogenase / diacetyl reductase: bdhA (C663_0642).
- (S)-3-Hydroxybutanoyl-CoA <=> Crotonoyl-CoA. (S)-3-Hydroxybutanoyl-CoA <=> Crotonoyl-CoA + H2O (R03026, EC 4.2.1.150). Catalysed by short-chain-enoyl-CoA hydratase: yngF (C663_1878).
- (S)-2-Methylbutanoyl-CoA <=> 2-Methylbut-2-enoyl-CoA. (S)-2-Methylbutanoyl-CoA + Acceptor <=> 2-Methylbut-2-enoyl-CoA + Reduced acceptor (R03172, EC 1.3.8.1). Catalysed by butyryl-CoA dehydrogenase: acdA.
- Links (S)-2-Methylbutanoyl-CoA and CoA. (S)-2-Methylbutanoyl-CoA + Enzyme N6-(dihydrolipoyl)lysine <=> CoA + [Dihydrolipoyllysine-residue (2-methylpropanoyl)transferase] S-(2-methylbutanoyl)dihydrolipoyllysine (R03174, EC 2.3.1.168). Catalysed by 2-oxoisovalerate dehydrogenase E2 component (dihydrolipoyl transacylase): bkdB (C663_2284).
- (S,S)-Butane-2,3-diol <=> (S)-Acetoin. (S,S)-Butane-2,3-diol + NAD+ <=> (S)-Acetoin + NADH + H+ (R03707, EC 1.1.1.76). Catalysed by meso-butanediol dehydrogenase / (S,S)-butanediol dehydrogenase / diacetyl reductase: yxbG.
- 5-Phosphoribosylamine <=> 5'-Phosphoribosylglycinamide. ATP + 5-Phosphoribosylamine + Glycine <=> ADP + Orthophosphate + 5'-Phosphoribosylglycinamide (R04144, EC 6.3.4.13). Catalysed by phosphoribosylamine---glycine ligase: purD (C663_0675).
- 5'-Phosphoribosylglycinamide <=> 5'-Phosphoribosyl-N-formylglycinamide. 10-Formyltetrahydrofolate + 5'-Phosphoribosylglycinamide <=> Tetrahydrofolate + 5'-Phosphoribosyl-N-formylglycinamide (R04325, EC 2.1.2.2). Catalysed by phosphoribosylglycinamide formyltransferase 1: purN (C663_0673).
- 5'-Phosphoribosyl-N-formylglycinamide <=> 2-(Formamido)-N1-(5'-phosphoribosyl)acetamidine. ATP + 5'-Phosphoribosyl-N-formylglycinamide + L-Glutamine + H2O <=> ADP + Orthophosphate + 2-(Formamido)-N1-(5'-phosphoribosyl)acetamidine + L-Glutamate (R04463, EC 6.3.5.3). Catalysed by phosphoribosylformylglycinamidine synthase subunit PurS: yexA (C663_0668); phosphoribosylformylglycinamidine synthase subunit PurQ / glutaminase: purQ; phosphoribosylformylglycinamidine synthase subunit PurL: purL (C663_0670).
- 2-(Formamido)-N1-(5'-phosphoribosyl)acetamidine <=> Aminoimidazole ribotide. ATP + 2-(Formamido)-N1-(5'-phosphoribosyl)acetamidine <=> ADP + Orthophosphate + Aminoimidazole ribotide (R04208, EC 6.3.3.1). Catalysed by phosphoribosylformylglycinamidine cyclo-ligase: purM (C663_0672).
- Aminoimidazole ribotide <=> 5-Carboxyamino-1-(5-phospho-D-ribosyl)imidazole. ATP + Aminoimidazole ribotide + HCO3- <=> ADP + Orthophosphate + 5-Carboxyamino-1-(5-phospho-D-ribosyl)imidazole (R07404, EC 6.3.4.18). Catalysed by 5-(carboxyamino)imidazole ribonucleotide synthase: purK (C663_0665).
- 5-Carboxyamino-1-(5-phospho-D-ribosyl)imidazole <=> 1-(5-Phospho-D-ribosyl)-5-amino-4-imidazolecarboxylate (R07405, EC 5.4.99.18). Catalysed by 5-(carboxyamino)imidazole ribonucleotide mutase: purE (C663_0664).
- 1-(5-Phospho-D-ribosyl)-5-amino-4-imidazolecarboxylate <=> 1-(5'-Phosphoribosyl)-5-amino-4-(N-succinocarboxamide)-imidazole. ATP + 1-(5-Phospho-D-ribosyl)-5-amino-4-imidazolecarboxylate + L-Aspartate <=> ADP + Orthophosphate + 1-(5'-Phosphoribosyl)-5-amino-4-(N-succinocarboxamide)-imidazole (R04591, EC 6.3.2.6). Catalysed by phosphoribosylaminoimidazole-succinocarboxamide synthase: purC (C663_0667).
- 1-(5'-Phosphoribosyl)-5-amino-4-(N-succinocarboxamide)-imidazole <=> 1-(5'-Phosphoribosyl)-5-amino-4-imidazolecarboxamide. 1-(5'-Phosphoribosyl)-5-amino-4-(N-succinocarboxamide)-imidazole <=> Fumarate + 1-(5'-Phosphoribosyl)-5-amino-4-imidazolecarboxamide (R04559, EC 4.3.2.2). Catalysed by adenylosuccinate lyase: purB (C663_0666).
- 1-(5'-Phosphoribosyl)-5-amino-4-imidazolecarboxamide <=> 1-(5'-Phosphoribosyl)-5-formamido-4-imidazolecarboxamide. 10-Formyltetrahydrofolate + 1-(5'-Phosphoribosyl)-5-amino-4-imidazolecarboxamide <=> Tetrahydrofolate + 1-(5'-Phosphoribosyl)-5-formamido-4-imidazolecarboxamide (R04560, EC 2.1.2.3). Catalysed by phosphoribosylaminoimidazolecarboxamide formyltransferase / IMP cyclohydrolase: purH.
- 5'-Phosphoribosylglycinamide <=> 5'-Phosphoribosyl-N-formylglycinamide. Formate + ATP + 5'-Phosphoribosylglycinamide <=> ADP + Orthophosphate + 5'-Phosphoribosyl-N-formylglycinamide (R06974, EC 6.3.1.21). Catalysed by phosphoribosylglycinamide formyltransferase 2: purT (C663_0211).
- N6-Acetyl-LL-2,6-diaminoheptanedioate <=> N-Acetyl-L-2-amino-6-oxopimelate. N6-Acetyl-LL-2,6-diaminoheptanedioate + 2-Oxoglutarate <=> N-Acetyl-L-2-amino-6-oxopimelate + L-Glutamate (R04467, EC 2.6.1.-). Catalysed by aminotransferase: patA (C663_1443).
- 2-Octaprenyl-6-methoxy-1,4-benzoquinone <=> 2-Octaprenyl-3-methyl-6-methoxy-1,4-benzoquinone. 2-Octaprenyl-6-methoxy-1,4-benzoquinone + S-Adenosyl-L-methionine <=> 2-Octaprenyl-3-methyl-6-methoxy-1,4-benzoquinone + S-Adenosyl-L-homocysteine (R04990). Catalysed by demethylmenaquinone methyltransferase / 2-methoxy-6-polyprenyl-1,4-benzoquinol methylase: menH.
- meso-2,3-Butanediol <=> (S)-Acetoin. meso-2,3-Butanediol + NAD+ <=> (S)-Acetoin + NADH + H+ (R10504, EC 1.1.1.-). Catalysed by (R,R)-butanediol dehydrogenase / meso-butanediol dehydrogenase / diacetyl reductase: bdhA.
- meso-2,3-Butanediol <=> (R)-Acetoin. meso-2,3-Butanediol + NAD+ <=> (R)-Acetoin + NADH + H+ (R10505, EC 1.1.1.-). Catalysed by meso-butanediol dehydrogenase / (S,S)-butanediol dehydrogenase / diacetyl reductase: yxbG.
- Links Sinigrin and Sinigrin-6-phosphate. Sinigrin + Protein N(pi)-phospho-L-histidine <=> Sinigrin-6-phosphate + Protein histidine (R13791, EC 2.7.1.-). Catalysed by beta-glucoside PTS system EIICBA component: bglP (C663_3838).
- UDP-glucose <=> D-Glucose 1-phosphate. UTP + D-Glucose 1-phosphate <=> Diphosphate + UDP-glucose (R00289, EC 2.7.7.9). Catalysed by UTP--glucose-1-phosphate uridylyltransferase: gtaB (C663_1874), ytdA (C663_2934).
- UDP-glucose <=> Amylose. UDP-glucose + Amylose <=> UDP + Amylose (R00292, EC 2.4.1.11). Catalysed by glycogen synthase: C663_2374.
- D-Fructose <=> D-Fructose 6-phosphate. ATP + D-Fructose <=> ADP + D-Fructose 6-phosphate (R00760, EC 2.7.1.4). Catalysed by fructokinase: C663_0569, C663_0635.
- Sucrose <=> D-Fructose. Sucrose + H2O <=> D-Fructose + D-Glucose (R00801, EC 3.2.1.20, 3.2.1.26). Catalysed by alpha-glucosidase: C663_2986; beta-fructofuranosidase: sacA (C663_3709).
- (S)-3-Methyl-2-oxopentanoic acid + Enzyme N6-(lipoyl)lysine <=> [Dihydrolipoyllysine-residue (2-methylpropanoyl)transferase] S-(2-methylbutanoyl)dihydrolipoyllysine + CO2 (R04225, EC 1.2.4.4). Catalysed by 2-oxoisovalerate dehydrogenase E1 component subunit alpha: bkdAA (C663_2286); 2-oxoisovalerate dehydrogenase E1 component subunit beta: bkdAB (C663_2285).
- Prephytoene diphosphate <=> all-trans-Phytoene + Diphosphate (R07270, EC 2.5.1.32). Catalysed by 15-cis-phytoene synthase: yisP.
- Enzyme N6-(dihydrolipoyl)lysine + NAD+ <=> Enzyme N6-(lipoyl)lysine + NADH + H+ (R07618, EC 1.8.1.4). Catalysed by dihydrolipoyl dehydrogenase: acoL, pdhD, lpdV.
- Sinigrin-6-phosphate + H2O <=> Allyl isothiocyanate + Sulfate + D-Glucose 6-phosphate (R13792, EC 3.2.1.86). Catalysed by 6-phospho-beta-glucosidase: bglC (C663_0332), gmuD (C663_0567), bglH (C663_3837), C663_3928.

Other genes on the map:
- C663_0787: hypothetical protein [K00491; EC 1.14.14.47]
- plsX (C663_1633): putative glycerol-3-phosphate acyltransferase PlsX [K03621; EC 2.3.1.274]
- lytD (C663_3472): exported N-acetylglucosaminidase (major autolysin) [K23989; EC 3.2.1.96]

Modules complete in this genome:
- Valine/isoleucine biosynthesis, pyruvate => valine / 2-oxobutanoate => isoleucine (M00019)
- Cysteine biosynthesis, serine => cysteine (M00021)
- Shikimate pathway, phosphoenolpyruvate + erythrose-4P => chorismate (M00022)
- Riboflavin biosynthesis, plants and bacteria, GTP => riboflavin/FMN/FAD (M00125)
- C10-C20 isoprenoid biosynthesis, bacteria (M00364)
- Pantothenate biosynthesis, valine/L-aspartate => pantothenate (M00119)
- Threonine biosynthesis, aspartate => homoserine => threonine (M00018)
- C5 isoprenoid biosynthesis, non-mevalonate pathway (M00096)
- Leucine biosynthesis, 2-oxoisovalerate => 2-oxoisocaproate (M00432)
- Siroheme biosynthesis, glutamyl-tRNA => siroheme (M00846)
- dTDP-L-Rha biosynthesis, Glc-1P => dTDP-L-Rha (M00793)
- Kanosamine biosynthesis, glucose-6P => kanosamine (M00877)
- Bacilysin biosynthesis, prephenate => bacilysin (M00787)
